AGORA2 Eubacterium siraeum DSM 15702: Fatty acid synthesis
Organism: Eubacterium siraeum DSM 15702
81 reactions and 7 genes.

reaction | equation | compartment | EC | gene rule | PMID
3OAS100: 3-oxoacyl-[acyl-carrier-protein] synthase (n-C10:0) | proton + Malonyl-[acyl-carrier protein] + Octanoyl-ACP (n-C8:0ACP) => 3-Oxodecanoyl-[acyl-carrier protein] + acyl carrier protein + Carbon dioxide | cytosol | 2.3.1.41 | 428128.7.peg.1596 and 428128.7.peg.1599 | -
3OAR100: 3-oxoacyl-[acyl-carrier-protein] reductase (n-C10:0) | 3-Oxodecanoyl-[acyl-carrier protein] + proton + Nicotinamide adenine dinucleotide phosphate - reduced <=> (R)-3-Hydroxydecanoyl-[acyl-carrier protein] + Nicotinamide adenine dinucleotide phosphate | cytosol | 1.1.1.100 | 428128.7.peg.1236 or 428128.7.peg.1598 or 428128.7.peg.534 or 428128.7.peg.549 | -
3HAD100: 3-hydroxyacyl-[acyl-carrier-protein] dehydratase (n-C10:0) | (R)-3-Hydroxydecanoyl-[acyl-carrier protein] => Water + trans-Dec-2-enoyl-[acyl-carrier protein] | cytosol | 4.2.1.59 | 428128.7.peg.1601 | -
3OAS10M11: 10-methyl-undecanoyl-ACPmalonyl-[acyl-carrier-protein] C-acyltransferase (decarboxylating) | 10-methyl-undecanoyl-ACP + proton + Malonyl-[acyl-carrier protein] => 12-methyl-3-oxo-tridecanoyl-ACP + acyl carrier protein + Carbon dioxide | cytosol | 2.3.1.41 | 428128.7.peg.1596 and 428128.7.peg.1599 | -
3OAR12M13: 12-methyl-3-oxo-tridecanoyl-ACPNADP+ oxidoreductase | 12-methyl-3-oxo-tridecanoyl-ACP + proton + Nicotinamide adenine dinucleotide phosphate - reduced <=> 12-methyl-3-hydroxy-tridecanoyl-ACP + Nicotinamide adenine dinucleotide phosphate | cytosol | 1.1.1.100 | 428128.7.peg.1236 or 428128.7.peg.1598 or 428128.7.peg.534 or 428128.7.peg.549 | -
3HAD12M13: 12-methyl-3-hydroxy-tridecanoyl-ACP hydro-lyase | 12-methyl-3-hydroxy-tridecanoyl-ACP => 12-methyl-trans-tridec-2-enoyl-ACP + Water | cytosol | 4.2.1.59 | 428128.7.peg.1601 | -
3OAS10M12: 10-methyl-dodecanoyl-ACPmalonyl-[acyl-carrier-protein] C-acyltransferase (decarboxylating) | 10-methyl-dodecanoyl-ACP + proton + Malonyl-[acyl-carrier protein] => 12-methyl-3-oxo-tetra-decanoyl-ACP + acyl carrier protein + Carbon dioxide | cytosol | 2.3.1.41 | 428128.7.peg.1596 and 428128.7.peg.1599 | -
3OAR12M14: 12-methyl-3-oxo-tetra-decanoyl-ACPNADP+ oxidoreductase | 12-methyl-3-oxo-tetra-decanoyl-ACP + proton + Nicotinamide adenine dinucleotide phosphate - reduced <=> 12-methyl-3-hydroxy-tetra-decanoyl-ACP + Nicotinamide adenine dinucleotide phosphate | cytosol | 1.1.1.100 | 428128.7.peg.1236 or 428128.7.peg.1598 or 428128.7.peg.534 or 428128.7.peg.549 | -
3HAD12M14: 12-methyl-3-hydroxy-tetra-decanoyl-ACP hydro-lyase | 12-methyl-3-hydroxy-tetra-decanoyl-ACP => 12-methyl-trans-tetra-dec-2-enoyl-ACP + Water | cytosol | 4.2.1.59 | 428128.7.peg.1601 | -
3OAS11M12: 11-methyl-dodecanoyl-ACPmalonyl-[acyl-carrier-protein] C-acyltransferase (decarboxylating) | 11-methyl-dodecanoyl-ACP + proton + Malonyl-[acyl-carrier protein] => 13-methyl-3-oxo-tetra-decanoyl-ACP + acyl carrier protein + Carbon dioxide | cytosol | 2.3.1.41 | 428128.7.peg.1596 and 428128.7.peg.1599 | -
3OAR13M14: 13-methyl-3-oxo-tetra-decanoyl-ACPNADP+ oxidoreductase | 13-methyl-3-oxo-tetra-decanoyl-ACP + proton + Nicotinamide adenine dinucleotide phosphate - reduced <=> 13-methyl-3-hydroxy-tetra-decanoyl-ACP + Nicotinamide adenine dinucleotide phosphate | cytosol | 1.1.1.100 | 428128.7.peg.1236 or 428128.7.peg.1598 or 428128.7.peg.534 or 428128.7.peg.549 | -
3HAD13M14: 13-methyl-3-hydroxy-tetra-decanoyl-ACP hydro-lyase | 13-methyl-3-hydroxy-tetra-decanoyl-ACP => 13-methyl-trans-tetra-dec-2-enoyl-ACP + Water | cytosol | 4.2.1.59 | 428128.7.peg.1601 | -
3OAS120: 3-oxoacyl-[acyl-carrier-protein] synthase (n-C12:0) | Decanoyl-ACP (n-C10:0ACP) + proton + Malonyl-[acyl-carrier protein] => 3-Oxododecanoyl-[acyl-carrier protein] + acyl carrier protein + Carbon dioxide | cytosol | 2.3.1.41 | 428128.7.peg.1596 and 428128.7.peg.1599 | -
3OAR120: 3-oxoacyl-[acyl-carrier-protein] reductase (n-C12:0) | 3-Oxododecanoyl-[acyl-carrier protein] + proton + Nicotinamide adenine dinucleotide phosphate - reduced <=> (R)-3-Hydroxydodecanoyl-[acyl-carrier protein] + Nicotinamide adenine dinucleotide phosphate | cytosol | 1.1.1.100 | 428128.7.peg.1236 or 428128.7.peg.1598 or 428128.7.peg.534 or 428128.7.peg.549 | -
3HAD120: 3-hydroxyacyl-[acyl-carrier-protein] dehydratase (n-C12:0) | (R)-3-Hydroxydodecanoyl-[acyl-carrier protein] => Water + trans-Dodec-2-enoyl-[acyl-carrier protein] | cytosol | 4.2.1.59 | 428128.7.peg.1601 | -
3OAS12M13: 12-methyl-tridecanoyl-ACPmalonyl-[acyl-carrier-protein] C-acyltransferase (decarboxylating) | 12-methyl-tridecanoyl-ACP + proton + Malonyl-[acyl-carrier protein] => 14-methyl-3-oxo-pentadecanoyl-ACP + acyl carrier protein + Carbon dioxide | cytosol | 2.3.1.41 | 428128.7.peg.1596 and 428128.7.peg.1599 | -
3OAR14M15: 14-methyl-3-oxo-pentadecanoyl-ACPNADP+ oxidoreductase | 14-methyl-3-oxo-pentadecanoyl-ACP + proton + Nicotinamide adenine dinucleotide phosphate - reduced <=> 14-methyl-3-hydroxy-pentadecanoyl-ACP + Nicotinamide adenine dinucleotide phosphate | cytosol | 1.1.1.100 | 428128.7.peg.1236 or 428128.7.peg.1598 or 428128.7.peg.534 or 428128.7.peg.549 | -
3HAD14M15: 14-methyl-3-hydroxy-pentadecanoyl-ACP hydro-lyase | 14-methyl-3-hydroxy-pentadecanoyl-ACP => 14-methyl-trans-pentadec-2-enoyl-ACP + Water | cytosol | 4.2.1.59 | 428128.7.peg.1601 | -
3OAS12M14: 12-methyl-tetra-decanoyl-ACPmalonyl-[acyl-carrier-protein] C-acyltransferase (decarboxylating) | 12-methyl-tetra-decanoyl-ACP + proton + Malonyl-[acyl-carrier protein] => 14-methyl-3-oxo-hexa-decanoyl-ACP + acyl carrier protein + Carbon dioxide | cytosol | 2.3.1.41 | 428128.7.peg.1596 and 428128.7.peg.1599 | -
3OAR14M16: 14-methyl-3-oxo-hexa-decanoyl-ACPNADP+ oxidoreductase | 14-methyl-3-oxo-hexa-decanoyl-ACP + proton + Nicotinamide adenine dinucleotide phosphate - reduced <=> 14-methyl-3-hydroxy-hexa-decanoyl-ACP + Nicotinamide adenine dinucleotide phosphate | cytosol | 1.1.1.100 | 428128.7.peg.1236 or 428128.7.peg.1598 or 428128.7.peg.534 or 428128.7.peg.549 | -
3HAD14M16: 14-methyl-3-hydroxy-hexa-decanoyl-ACP hydro-lyase | 14-methyl-3-hydroxy-hexa-decanoyl-ACP => 14-methyl-trans-hexa-dec-2-enoyl-ACP + Water | cytosol | 4.2.1.59 | 428128.7.peg.1601 | -
3OAS13M14: 13-methyl-tetra-decanoyl-ACPmalonyl-[acyl-carrier-protein] C-acyltransferase (decarboxylating) | 13-methyl-tetra-decanoyl-ACP + proton + Malonyl-[acyl-carrier protein] => 15-methyl-3-oxo-hexa-decanoyl-ACP + acyl carrier protein + Carbon dioxide | cytosol | 2.3.1.41 | 428128.7.peg.1596 and 428128.7.peg.1599 | -
3OAR15M16: 15-methyl-3-oxo-hexa-decanoyl-ACPNADP+ oxidoreductase | 15-methyl-3-oxo-hexa-decanoyl-ACP + proton + Nicotinamide adenine dinucleotide phosphate - reduced <=> 15-methyl-3-hydroxy-hexa-decanoyl-ACP + Nicotinamide adenine dinucleotide phosphate | cytosol | 1.1.1.100 | 428128.7.peg.1236 or 428128.7.peg.1598 or 428128.7.peg.534 or 428128.7.peg.549 | -
3HAD15M16: 15-methyl-3-hydroxy-hexa-decanoyl-ACP hydro-lyase | 15-methyl-3-hydroxy-hexa-decanoyl-ACP => 15-methyl-trans-hexa-dec-2-enoyl-ACP + Water | cytosol | 4.2.1.59 | 428128.7.peg.1601 | -
3OAS140: 3-oxoacyl-[acyl-carrier-protein] synthase (n-C14:0) | Dodecanoyl-ACP (n-C12:0ACP) + proton + Malonyl-[acyl-carrier protein] => 3-Oxotetradecanoyl-[acyl-carrier protein] + acyl carrier protein + Carbon dioxide | cytosol | 2.3.1.41 | 428128.7.peg.1596 and 428128.7.peg.1599 | -
3OAR140: 3-oxoacyl-[acyl-carrier-protein] reductase (n-C14:0) | 3-Oxotetradecanoyl-[acyl-carrier protein] + proton + Nicotinamide adenine dinucleotide phosphate - reduced <=> (R)-3-Hydroxytetradecanoyl-[acyl-carrier protein] + Nicotinamide adenine dinucleotide phosphate | cytosol | 1.1.1.100 | 428128.7.peg.1236 or 428128.7.peg.1598 or 428128.7.peg.534 or 428128.7.peg.549 | -
3HAD140: 3-hydroxyacyl-[acyl-carrier-protein] dehydratase (n-C14:0) | (R)-3-Hydroxytetradecanoyl-[acyl-carrier protein] => Water + trans-Tetradec-2-enoyl-[acyl-carrier protein] | cytosol | 4.2.1.59 | 428128.7.peg.1601 | -
3OAS160: 3-oxoacyl-[acyl-carrier-protein] synthase (n-C16:0) | proton + Malonyl-[acyl-carrier protein] + Myristoyl-ACP (n-C14:0ACP) => 3-Oxohexadecanoyl-[acyl-carrier protein] + acyl carrier protein + Carbon dioxide | cytosol | 2.3.1.41 | 428128.7.peg.1596 and 428128.7.peg.1599 | -
3OAR160: 3-oxoacyl-[acyl-carrier-protein] reductase (n-C16:0) | 3-Oxohexadecanoyl-[acyl-carrier protein] + proton + Nicotinamide adenine dinucleotide phosphate - reduced <=> R-3-hydroxypalmitoyl-[acyl-carrier protein] + Nicotinamide adenine dinucleotide phosphate | cytosol | 1.1.1.100 | 428128.7.peg.1236 or 428128.7.peg.1598 or 428128.7.peg.534 or 428128.7.peg.549 | -
3HAD160: 3-hydroxyacyl-[acyl-carrier-protein] dehydratase (n-C16:0) | R-3-hydroxypalmitoyl-[acyl-carrier protein] => Water + trans-Hexadec-2-enoyl-[acyl-carrier protein] | cytosol | 4.2.1.59 | 428128.7.peg.1601 | -
3OAS180: 3-oxoacyl-[acyl-carrier-protein] synthase (n-C18:0) | proton + Malonyl-[acyl-carrier protein] + Palmitoyl-ACP (n-C16:0ACP) => 3-Oxooctadecanoyl-[acyl-carrier protein] + acyl carrier protein + Carbon dioxide | cytosol | 2.3.1.41 | 428128.7.peg.1596 and 428128.7.peg.1599 | -
3OAR180: 3-oxoacyl-[acyl-carrier-protein] reductase (n-C18:0) | 3-Oxooctadecanoyl-[acyl-carrier protein] + proton + Nicotinamide adenine dinucleotide phosphate - reduced <=> (R)-3-Hydroxyoctadecanoyl-[acyl-carrier protein] + Nicotinamide adenine dinucleotide phosphate | cytosol | 1.1.1.100 | 428128.7.peg.1236 or 428128.7.peg.1598 or 428128.7.peg.534 or 428128.7.peg.549 | -
3HAD180: 3-hydroxyacyl-[acyl-carrier-protein] dehydratase (n-C18:0) | (R)-3-Hydroxyoctadecanoyl-[acyl-carrier protein] => Water + trans-octadec-2-enoyl-[acyl-carrier protein] | cytosol | 4.2.1.59 | 428128.7.peg.1601 | -
3OAS2M3: 2-methylpropionyl-ACPmalonyl-[acyl-carrier-protein] C-acyltransferase (decarboxylating) | 2-methylpropionyl-ACP,isobutyryl-ACP + proton + Malonyl-[acyl-carrier protein] => 4-methyl-3-oxo-pentanoyl-ACP + acyl carrier protein + Carbon dioxide | cytosol | 2.3.1.41 | 428128.7.peg.1596 and 428128.7.peg.1599 | -
3OAR4M5: 4-methyl-3-oxo-pentanoyl-ACPNADP+ oxidoreductase | 4-methyl-3-oxo-pentanoyl-ACP + proton + Nicotinamide adenine dinucleotide phosphate - reduced <=> 4-methyl-3-hydroxy-pentanoyl-ACP + Nicotinamide adenine dinucleotide phosphate | cytosol | 1.1.1.100 | 428128.7.peg.1236 or 428128.7.peg.1598 or 428128.7.peg.534 or 428128.7.peg.549 | -
3HAD4M5: 4-methyl-3-hydroxy-pentanoyl-ACP hydro-lyase | 4-methyl-3-hydroxy-pentanoyl-ACP => 4-methyl-trans-pent-2-enoyl-ACP + Water | cytosol | 4.2.1.59 | 428128.7.peg.1601 | -
3OAS3M4: 3-methylbutanoyl-ACPmalonyl-[acyl-carrier-protein] C-acyltransferase (decarboxylating) | 3-methylbutanoyl-ACP,isovaleryl-ACP + proton + Malonyl-[acyl-carrier protein] => 5-methyl-3-oxo-hexanoyl-ACP + acyl carrier protein + Carbon dioxide | cytosol | 2.3.1.41 | 428128.7.peg.1596 and 428128.7.peg.1599 | -
3OAR5M6: 5-methyl-3-oxo-hexanoyl-ACPNADP+ oxidoreductase | 5-methyl-3-oxo-hexanoyl-ACP + proton + Nicotinamide adenine dinucleotide phosphate - reduced <=> 5-methyl-3-hydroxy-hexanoyl-ACP + Nicotinamide adenine dinucleotide phosphate | cytosol | 1.1.1.100 | 428128.7.peg.1236 or 428128.7.peg.1598 or 428128.7.peg.534 or 428128.7.peg.549 | -
3HAD5M6: 5-methyl-3-hydroxy-hexanoyl-ACP hydro-lyase | 5-methyl-3-hydroxy-hexanoyl-ACP => 5-methyl-trans-hex-2-enoyl-ACP + Water | cytosol | 4.2.1.59 | 428128.7.peg.1601 | -
3OAS4M3O6: 4-methyl-3-oxo-hexanoyl-ACPmalonyl-[acyl-carrier-protein] C-acyltransferase (decarboxylating) | 2-methylbutanoyl-ACP,2-methylbutyryl-ACP + proton + Malonyl-[acyl-carrier protein] => 4-methyl-3-oxo-hexanoyl-ACP + acyl carrier protein + Carbon dioxide | cytosol | 2.3.1.41 | 428128.7.peg.1596 and 428128.7.peg.1599 | -
3OAR4M6: 4-methyl-3-oxo-hexanoyl-ACPNADP+ oxidoreductase | 4-methyl-3-oxo-hexanoyl-ACP + proton + Nicotinamide adenine dinucleotide phosphate - reduced <=> 4-methyl-3-hydroxy-hexanoyl-ACP + Nicotinamide adenine dinucleotide phosphate | cytosol | 1.1.1.100 | 428128.7.peg.1236 or 428128.7.peg.1598 or 428128.7.peg.534 or 428128.7.peg.549 | -
3HAD4M6: 4-methyl-3-hydroxy-hexanoyl-ACP hydro-lyase | 4-methyl-3-hydroxy-hexanoyl-ACP => 4-methyl-trans-hex-2-enoyl-ACP + Water | cytosol | 4.2.1.59 | 428128.7.peg.1601 | -
3OAS4M5: 4-methyl-pentanoyl-ACPmalonyl-[acyl-carrier-protein] C-acyltransferase (decarboxylating) | 4-methyl-pentanoyl-ACP + proton + Malonyl-[acyl-carrier protein] => 6-methyl-3-oxo-heptanoyl-ACP + acyl carrier protein + Carbon dioxide | cytosol | 2.3.1.41 | 428128.7.peg.1596 and 428128.7.peg.1599 | -
3OAR6M7: 6-methyl-3-oxo-heptanoyl-ACPNADP+ oxidoreductase | 6-methyl-3-oxo-heptanoyl-ACP + proton + Nicotinamide adenine dinucleotide phosphate - reduced <=> 6-methyl-3-hydroxy-heptanoyl-ACP + Nicotinamide adenine dinucleotide phosphate | cytosol | 1.1.1.100 | 428128.7.peg.1236 or 428128.7.peg.1598 or 428128.7.peg.534 or 428128.7.peg.549 | -
3HAD6M7: 6-methyl-3-hydroxy-heptanoyl-ACP hydro-lyase | 6-methyl-3-hydroxy-heptanoyl-ACP => 6-methyl-trans-hept-2-enoyl-ACP + Water | cytosol | 4.2.1.59 | 428128.7.peg.1601 | -
3OAS4M6: 4-methyl-hexanoyl-ACPmalonyl-[acyl-carrier-protein] C-acyltransferase (decarboxylating) | 4-methyl-hexanoyl-ACP + proton + Malonyl-[acyl-carrier protein] => 6-methyl-3-oxo-octanoyl-ACP + acyl carrier protein + Carbon dioxide | cytosol | 2.3.1.41 | 428128.7.peg.1596 and 428128.7.peg.1599 | -
3OAR6M8: 6-methyl-3-oxo-octanoyl-ACPNADP+ oxidoreductase | 6-methyl-3-oxo-octanoyl-ACP + proton + Nicotinamide adenine dinucleotide phosphate - reduced <=> 6-methyl-3-hydroxy-octanoyl-ACP + Nicotinamide adenine dinucleotide phosphate | cytosol | 1.1.1.100 | 428128.7.peg.1236 or 428128.7.peg.1598 or 428128.7.peg.534 or 428128.7.peg.549 | -
3HAD6M8: 6-methyl-3-hydroxy-octanoyl-ACP hydro-lyase | 6-methyl-3-hydroxy-octanoyl-ACP => 6-methyl-trans-oct-2-enoyl-ACP + Water | cytosol | 4.2.1.59 | 428128.7.peg.1601 | -
3OAS5M6: 5-methyl-hexanoyl-ACPmalonyl-[acyl-carrier-protein] C-acyltransferase (decarboxylating) | 5-methyl-hexanoyl-ACP + proton + Malonyl-[acyl-carrier protein] => 7-methyl-3-oxo-octanoyl-ACP + acyl carrier protein + Carbon dioxide | cytosol | 2.3.1.41 | 428128.7.peg.1596 and 428128.7.peg.1599 | -
3OAR7M8: 7-methyl-3-oxo-octanoyl-ACPNADP+ oxidoreductase | 7-methyl-3-oxo-octanoyl-ACP + proton + Nicotinamide adenine dinucleotide phosphate - reduced <=> 7-methyl-3-hydroxy-octanoyl-ACP + Nicotinamide adenine dinucleotide phosphate | cytosol | 1.1.1.100 | 428128.7.peg.1236 or 428128.7.peg.1598 or 428128.7.peg.534 or 428128.7.peg.549 | -
3HAD7M8: 7-methyl-3-hydroxy-octanoyl-ACP hydro-lyase | 7-methyl-3-hydroxy-octanoyl-ACP => 7-methyl-trans-oct-2-enoyl-ACP + Water | cytosol | 4.2.1.59 | 428128.7.peg.1601 | -
3OAS60: 3-oxoacyl-[acyl-carrier-protein] synthase (n-C6:0) | Butyryl-ACP (n-C4:0ACP) + proton + Malonyl-[acyl-carrier protein] => 3-Oxohexanoyl-[acyl-carrier protein] + acyl carrier protein + Carbon dioxide | cytosol | 2.3.1.41 | 428128.7.peg.1596 and 428128.7.peg.1599 | -
3OAR60: 3-oxoacyl-[acyl-carrier-protein] reductase (n-C6:0) | 3-Oxohexanoyl-[acyl-carrier protein] + proton + Nicotinamide adenine dinucleotide phosphate - reduced <=> (R)-3-Hydroxyhexanoyl-[acyl-carrier protein] + Nicotinamide adenine dinucleotide phosphate | cytosol | 1.1.1.100 | 428128.7.peg.1236 or 428128.7.peg.1598 or 428128.7.peg.534 or 428128.7.peg.549 | -
3HAD60: 3-hydroxyacyl-[acyl-carrier-protein] dehydratase (n-C6:0) | (R)-3-Hydroxyhexanoyl-[acyl-carrier protein] => Water + trans-Hex-2-enoyl-[acyl-carrier protein] | cytosol | 4.2.1.59 | 428128.7.peg.1601 | -
3OAS6M7: 6-methyl-heptanoyl-ACPmalonyl-[acyl-carrier-protein] C-acyltransferase (decarboxylating) | 6-methyl-heptanoyl-ACP + proton + Malonyl-[acyl-carrier protein] => 8-methyl-3-oxo-nonanoyl-ACP + acyl carrier protein + Carbon dioxide | cytosol | 2.3.1.41 | 428128.7.peg.1596 and 428128.7.peg.1599 | -
3OAR8M9: 8-methyl-3-oxo-nonanoyl-ACPNADP+ oxidoreductase | 8-methyl-3-oxo-nonanoyl-ACP + proton + Nicotinamide adenine dinucleotide phosphate - reduced <=> 8-methyl-3-hydroxy-nonanoyl-ACP + Nicotinamide adenine dinucleotide phosphate | cytosol | 1.1.1.100 | 428128.7.peg.1236 or 428128.7.peg.1598 or 428128.7.peg.534 or 428128.7.peg.549 | -
3HAD8M9: 8-methyl-3-hydroxy-nonanoyl-ACP hydro-lyase | 8-methyl-3-hydroxy-nonanoyl-ACP => 8-methyl-trans-non-2-enoyl-ACP + Water | cytosol | 4.2.1.59 | 428128.7.peg.1601 | -
3OAS6M8: 6-methyl-octanoyl-ACPmalonyl-[acyl-carrier-protein] C-acyltransferase (decarboxylating) | 6-methyl-octanoyl-ACP + proton + Malonyl-[acyl-carrier protein] => 8-methyl-3-oxo-decanoyl-ACP + acyl carrier protein + Carbon dioxide | cytosol | 2.3.1.41 | 428128.7.peg.1596 and 428128.7.peg.1599 | -
3OAR8M10: 8-methyl-3-oxo-decanoyl-ACPNADP+ oxidoreductase | 8-methyl-3-oxo-decanoyl-ACP + proton + Nicotinamide adenine dinucleotide phosphate - reduced <=> 8-methyl-3-hydroxy-decanoyl-ACP + Nicotinamide adenine dinucleotide phosphate | cytosol | 1.1.1.100 | 428128.7.peg.1236 or 428128.7.peg.1598 or 428128.7.peg.534 or 428128.7.peg.549 | -
3HAD8M10: 8-methyl-3-hydroxy-decanoyl-ACP hydro-lyase | 8-methyl-3-hydroxy-decanoyl-ACP => 8-methyl-trans-dec-2-enoyl-ACP + Water | cytosol | 4.2.1.59 | 428128.7.peg.1601 | -
3OAS7M8: 7-methyl-octanoyl-ACPmalonyl-[acyl-carrier-protein] C-acyltransferase (decarboxylating) | 7-methyl-octanoyl-ACP + proton + Malonyl-[acyl-carrier protein] => 9-methyl-3-oxo-decanoyl-ACP + acyl carrier protein + Carbon dioxide | cytosol | 2.3.1.41 | 428128.7.peg.1596 and 428128.7.peg.1599 | -
3OAR9M10: 9-methyl-3-oxo-decanoyl-ACPNADP+ oxidoreductase | 9-methyl-3-oxo-decanoyl-ACP + proton + Nicotinamide adenine dinucleotide phosphate - reduced <=> 9-methyl-3-hydroxy-decanoyl-ACP + Nicotinamide adenine dinucleotide phosphate | cytosol | 1.1.1.100 | 428128.7.peg.1236 or 428128.7.peg.1598 or 428128.7.peg.534 or 428128.7.peg.549 | -
3HAD9M10: 9-methyl-3-hydroxy-decanoyl-ACP hydro-lyase | 9-methyl-3-hydroxy-decanoyl-ACP => 9-methyl-trans-dec-2-enoyl-ACP + Water | cytosol | 4.2.1.59 | 428128.7.peg.1601 | -
3OAS80: 3-oxoacyl-[acyl-carrier-protein] synthase (n-C8:0) | proton + Hexanoyl-ACP (n-C6:0ACP) + Malonyl-[acyl-carrier protein] => 3-Oxooctanoyl-[acyl-carrier protein] + acyl carrier protein + Carbon dioxide | cytosol | 2.3.1.41 | 428128.7.peg.1596 and 428128.7.peg.1599 | -
3OAR80: 3-oxoacyl-[acyl-carrier-protein] reductase (n-C8:0) | 3-Oxooctanoyl-[acyl-carrier protein] + proton + Nicotinamide adenine dinucleotide phosphate - reduced <=> (R)-3-Hydroxyoctanoyl-[acyl-carrier protein] + Nicotinamide adenine dinucleotide phosphate | cytosol | 1.1.1.100 | 428128.7.peg.1236 or 428128.7.peg.1598 or 428128.7.peg.534 or 428128.7.peg.549 | -
3HAD80: 3-hydroxyacyl-[acyl-carrier-protein] dehydratase (n-C8:0) | (R)-3-Hydroxyoctanoyl-[acyl-carrier protein] => Water + trans-Oct-2-enoyl-[acyl-carrier protein] | cytosol | 4.2.1.59 | 428128.7.peg.1601 | -
3OAS8M10: 8-methyl-decanoyl-ACPmalonyl-[acyl-carrier-protein] C-acyltransferase (decarboxylating) | 8-methyl-decanoyl-ACP + proton + Malonyl-[acyl-carrier protein] => 10-methyl-3-oxo-dodecanoyl-ACP + acyl carrier protein + Carbon dioxide | cytosol | 2.3.1.41 | 428128.7.peg.1596 and 428128.7.peg.1599 | -
3OAR10M12: 10-methyl-3-oxo-dodecanoyl-ACPNADP+ oxidoreductase | 10-methyl-3-oxo-dodecanoyl-ACP + proton + Nicotinamide adenine dinucleotide phosphate - reduced <=> 10-methyl-3-hydroxy-dodecanoyl-ACP + Nicotinamide adenine dinucleotide phosphate | cytosol | 1.1.1.100 | 428128.7.peg.1236 or 428128.7.peg.1598 or 428128.7.peg.534 or 428128.7.peg.549 | -
3HAD10M12: 10-methyl-3-hydroxy-dodecanoyl-ACP hydro-lyase | 10-methyl-3-hydroxy-dodecanoyl-ACP => 10-methyl-trans-dodec-2-enoyl-ACP + Water | cytosol | 4.2.1.59 | 428128.7.peg.1601 | -
3OAS8M9: 8-methyl-nonanoyl-ACPmalonyl-[acyl-carrier-protein] C-acyltransferase (decarboxylating) | 8-methyl-nonanoyl-ACP + proton + Malonyl-[acyl-carrier protein] => 10-methyl-3-oxo-undecanoyl-ACP + acyl carrier protein + Carbon dioxide | cytosol | 2.3.1.41 | 428128.7.peg.1596 and 428128.7.peg.1599 | -
3OAR10M11: 10-methyl-3-oxo-undecanoyl-ACPNADP+ oxidoreductase | 10-methyl-3-oxo-undecanoyl-ACP + proton + Nicotinamide adenine dinucleotide phosphate - reduced <=> 10-methyl-3-hydroxy-undecanoyl-ACP + Nicotinamide adenine dinucleotide phosphate | cytosol | 1.1.1.100 | 428128.7.peg.1236 or 428128.7.peg.1598 or 428128.7.peg.534 or 428128.7.peg.549 | -
3HAD10M11: 10-methyl-3-hydroxy-undecanoyl-ACP hydro-lyase | 10-methyl-3-hydroxy-undecanoyl-ACP => 10-methyl-trans-undec-2-enoyl-ACP + Water | cytosol | 4.2.1.59 | 428128.7.peg.1601 | -
3OAS9M10: 9-methyl-decanoyl-ACPmalonyl-[acyl-carrier-protein] C-acyltransferase (decarboxylating) | 9-methyl-decanoyl-ACP + proton + Malonyl-[acyl-carrier protein] => 11-methyl-3-oxo-dodecanoyl-ACP + acyl carrier protein + Carbon dioxide | cytosol | 2.3.1.41 | 428128.7.peg.1596 and 428128.7.peg.1599 | -
3OAR11M12: 11-methyl-3-oxo-dodecanoyl-ACPNADP+ oxidoreductase | 11-methyl-3-oxo-dodecanoyl-ACP + proton + Nicotinamide adenine dinucleotide phosphate - reduced <=> 11-methyl-3-hydroxy-dodecanoyl-ACP + Nicotinamide adenine dinucleotide phosphate | cytosol | 1.1.1.100 | 428128.7.peg.1236 or 428128.7.peg.1598 or 428128.7.peg.534 or 428128.7.peg.549 | -
3HAD11M12: 11-methyl-3-hydroxy-dodecanoyl-ACP hydro-lyase | 11-methyl-3-hydroxy-dodecanoyl-ACP => 11-methyl-trans-dodec-2-enoyl-ACP + Water | cytosol | 4.2.1.59 | 428128.7.peg.1601 | -
ECOAH1R: 3-hydroxyacyl-CoA ((R)-3-hydroxybutanoyl-CoA) | (R)-3-hydroxybutanoyl-CoA(4-) <=> crotonoyl-CoA(4-) + Water | cytosol | 4.2.1.55 | - | -
ECOAH1: 3-hydroxyacyl-CoA dehydratase (3-hydroxybutanoyl-CoA) | (S)-3-hydroxybutanoyl-CoA(4-) <=> crotonoyl-CoA(4-) + Water | cytosol | 4.2.1.17 | - | -
HACD1: 3-hydroxyacyl-CoA dehydrogenase (acetoacetyl-CoA) | Acetoacetyl-CoA + proton + Nicotinamide adenine dinucleotide - reduced <=> (S)-3-hydroxybutanoyl-CoA(4-) + Nicotinamide adenine dinucleotide | cytosol | 1.1.1.35 | - | -
KAS14: beta-ketoacyl-ACP synthase | Acetyl-ACP + proton + Malonyl-[acyl-carrier protein] => acyl carrier protein + Acetoacetyl-ACP + Carbon dioxide | cytosol | 2.3.1.41 | 428128.7.peg.1596 and 428128.7.peg.1599 | -
3OAR40: 3-oxoacyl-[acyl-carrier-protein] reductase (n-C4:0) | Acetoacetyl-ACP + proton + Nicotinamide adenine dinucleotide phosphate - reduced <=> (3R)-3-Hydroxyacyl-[acyl-carrier protein] + Nicotinamide adenine dinucleotide phosphate | cytosol | 1.1.1.100 | 428128.7.peg.1236 or 428128.7.peg.1598 or 428128.7.peg.534 or 428128.7.peg.549 | -
3HAD40: 3-hydroxyacyl-[acyl-carrier-protein] dehydratase (n-C4:0) | (3R)-3-Hydroxyacyl-[acyl-carrier protein] => But-2-enoyl-[acyl-carrier protein] + Water | cytosol | 4.2.1.59 | 428128.7.peg.1601 | -